1034346.9 (emmamglass/ProbioticsAndWomensHealth): Porphyrin and chlorophyll metabolism
Organism: Dielma fastidiosa
12 reactions and 13 genes.
The model file names no subsystems; reactions are grouped by the subsystem or pathway that their identifiers have in BiGG, VMH, KEGG or MetaCyc, so a group may be only a fragment of its pathway.
Identifiers like lal:AT746_08820 are KEGG genes, often of other species, which seem to stand in for this genome's matching genes.

1. Uroporphyrinogen Methyltransferase, EC 2.1.1.107
   UroporphyrinogenIII + 2 S-Adenosyl-L-methionine ⇌ Precorrin 2 + 2 S-Adenosyl-homocysteine + H+  (cytosol)
   Genes: lal:AT746_08820

2. S-Adenosyl-L-Methionine:Cobalt-Precorrin-5B (C1)-Methyltransferase, EC 2.1.1.195
   Cobalt-precorrin 5B + S-Adenosyl-L-methionine ⇌ Cobalt-precorrin 6 + S-Adenosyl-homocysteine + H+  (cytosol)
   Genes: fpa:FPR_29210 or pth:PTH_0951 or fpr:FP2_02770

3. S-Adenosyl-L-methionine:uroporphyrin-III C-methyltransferase, EC 1.3.1.76
   NAD + Precorrin 2 ⇌ NADH + 2 H+ + Sirohydrochlorin  (cytosol)
   Genes: eha:Ethha_1859

4. Anaerobic Cobalt Chelatase, EC 4.99.1.3
   Co2+ + Sirohydrochlorin ⇌ Cobalt-precorrin 2 + 2 H+  (cytosol)
   Genes: kal:KALB_1452

5. Sirohydrochlorin Ferrochelatase, EC 4.99.1.4
   Fe2+ + Sirohydrochlorin ⇌ Siroheme + 2 H+  (cytosol)
   Genes: eha:Ethha_1859

6. precorrin-8X methylmutase, EC 5.4.1.2, 5.4.99.60
   Cobalt-precorrin 8 ⇌ Cobyrinate + H+  (cytosol)
   Genes: csg:Cylst_2113

7. Precorrin 8X 11,12-methylmutase, EC 5.4.1.2, 5.4.99.61
   Precorrin 8 + 3 H+ ⇌ Hydrogenobyrinate  (cytosol)
   Genes: csg:Cylst_2113

8. Coproporphyrinogen-Iii:S-Adenosyl-L-Methionine Oxidoreductase(Decarboxylating), EC 1.3.98.3, 1.3.99.22
   CoproporphyrinogenIII + 2 S-Adenosyl-L-methionine ⇌ ProtoporphyrinogenIX + 2 5'-Deoxyadenosine + 2 CO2 + 2 L-Methionine  (cytosol)
   Genes: absi:A9CBEGH2_08640

9. CobT, EC 2.4.2.21
   Dimethylbenzimidazole + Nicotinate ribonucleotide ⇌ alpha-Ribazole 5'-phosphate + H+ + Niacin  (cytosol)
   Genes: bpsa:BBU_1201

10. alpha-ribazole 5-phosphate phosphatase, EC 3.1.3.73
   H2O + alpha-Ribazole 5'-phosphate → alpha-Ribazole + Phosphate  (cytosol)
   Genes: thep:DYI95_010310

11. adenosylcobyric acid synthase (glutamine-hydrolysing), EC 6.3.5.10
   Adenosyl cobyrinate diamide + 4 H2O + 4 ATP + 4 L-Glutamine ⇌ Adenosylcobyric acid + 4 ADP + 4 Phosphate + 4 L-Glutamate + 4 H+  (cytosol)
   Genes: mfv:Mfer_0413

12. Ferroxidase, Iron Ii:Oxygen Oxidoreductase, EC 1.16.3.1
   O2 + 4 H+ + 4 Fe2+ ⇌ 4 fe3 + 2 H2O  (cytosol)
   Genes: prd:F7984_12795 or slp:Slip_1660

Genes: lal:AT746_08820, csg:Cylst_2113, absi:A9CBEGH2_08640, fpa:FPR_29210, pth:PTH_0951, fpr:FP2_02770, kal:KALB_1452, bpsa:BBU_1201, thep:DYI95_010310, eha:Ethha_1859, mfv:Mfer_0413, prd:F7984_12795, slp:Slip_1660